Beta-alanine metabolism in Corynebacterium argentoratense CNM 46305 c1
Subsystem of AGORA2 Corynebacterium argentoratense CNM 46305 c1, a genome-scale metabolic model of Corynebacterium argentoratense CNM 46305 c1, version 2.01. It holds 3 reactions and 3 genes.

reaction | equation | compartment | EC | gene rule | PMID
Aminobutyraldehyde Dehydrogenase | 4-Aminobutanal + H2O + NAD+ => 4-Aminobutanoate + 2 H+ + NADH | cytosol | 1.2.1.-, 1.2.1.19, 1.2.1.3 | (VE31_RS05400 or VE31_RS07490) or VE31_RS06810 | -
4-Aminobutyraldehyde:nad[c]+ oxidoreductase | 4-Aminobutanal + H2O + NADP+ <=> 4-Aminobutanoate + 2 H+ + NADPH | cytosol | 1.2.1.3 | VE31_RS05400 or VE31_RS07490 | -
Beta-Aminopropion Aldehyde:NAD+ Oxidoreductase | beta-Aminopropion aldehyde + H2O + NAD+ => beta-alanine + 2 H+ + NADH | cytosol | - | VE31_RS07490 or VE31_RS05400 | -

Genes: VE31_RS05400, VE31_RS07490, VE31_RS06810